Glycolysis/gluconeogenesis in Streptococcus agalactiae GB00003
Subsystem of AGORA2 Streptococcus agalactiae GB00003, a genome-scale metabolic model of Streptococcus agalactiae GB00003, version 2.01. It holds 34 reactions and 47 genes.

1. 6-phospho-beta-glucosidase, EC 3.2.1.86
   Water + Salicin 6-phosphate → 2-(Hydroxymethyl)phenol + D-Glucose 6-phosphate  (cytosol)
   Genes: SAG0301_RS117500 or WP_000989485.1 or WP_000215675.1 or SAG0301_RS112760

2. alpha-D-Glucose 6-phosphate ketol-isomerase, EC 5.3.1.9
   D-Glucose 6-phosphate ⇌ beta-D-glucose 6-phosphate  (cytosol)
   Genes: SAG0301_RS121545 or QOR44_RS02235 [WP_000148892.1]

3. beta-D-Glucose 6-phosphate ketol-isomerase, EC 5.3.1.9
   beta-D-glucose 6-phosphate ⇌ D-Fructose 6-phosphate  (cytosol)
   Genes: QOR44_RS02235 [WP_000148892.1] or SAG0301_RS121545

4. Phosphofructokinase, EC 2.7.1.11
   ATP + D-Fructose 6-phosphate → ADP + D-Fructose 1,6-bisphosphate + proton  (cytosol)
   Genes: 1154892.3.1019_22.peg

5. Fructose-Bisphosphate Aldolase, EC 4.1.2.13
   D-Fructose 1,6-bisphosphate ⇌ Dihydroxyacetone phosphate + Glyceraldehyde 3-phosphate  (cytosol)
   Genes: 1154892.3.471_5.peg

6. Triose-Phosphate Isomerase, EC 5.3.1.1
   Dihydroxyacetone phosphate ⇌ Glyceraldehyde 3-phosphate  (cytosol)
   Genes: 1154892.3.1548_45.peg

7. glyceraldehyde-3-phosphate dehydrogenase (NADP+) irreversible
   Glyceraldehyde 3-phosphate + Water + Nicotinamide adenine dinucleotide phosphate → 3-Phospho-D-glycerate + 2 proton + Nicotinamide adenine dinucleotide phosphate - reduced  (cytosol)
   Genes: SAG0301_RS117350

8. Phosphoglycerate Kinase, EC 2.7.2.3
   3-Phospho-D-glycerate + ATP ⇌ 3-Phospho-D-glyceroyl phosphate + ADP  (cytosol)
   Genes: 1154892.3.1335_30.peg

9. Glyceraldehyde-3-Phosphate Dehydrogenase, EC 1.2.1.12, 1.2.1.59
   Glyceraldehyde 3-phosphate + Nicotinamide adenine dinucleotide + hydrogenphosphate ⇌ 3-Phospho-D-glyceroyl phosphate + proton + Nicotinamide adenine dinucleotide - reduced  (cytosol)

10. D-Glyceraldehyde-3-phosphate:NADP+ oxidoreductase(phosphorylating), EC 1.2.1.13, 1.2.1.59
   Glyceraldehyde 3-phosphate + Nicotinamide adenine dinucleotide phosphate + hydrogenphosphate ⇌ 3-Phospho-D-glyceroyl phosphate + proton + Nicotinamide adenine dinucleotide phosphate - reduced  (cytosol)
   Genes: 1154892.3.929_12.peg

11. Phosphoglycerate Mutase, EC 5.4.2.1, 5.4.2.11, 5.4.2.12
   D-Glycerate 2-phosphate ⇌ 3-Phospho-D-glycerate  (cytosol)
   Genes: 1154892.3.1547_33.peg

12. Fructose-Bisphosphatase, EC 3.1.3.11
   D-Fructose 1,6-bisphosphate + Water → D-Fructose 6-phosphate + hydrogenphosphate  (cytosol)
   Genes: 1154892.3.2063_9.peg

13. Glucose-6-Phosphate Isomerase, EC 5.3.1.9
   D-Glucose 6-phosphate ⇌ D-Fructose 6-phosphate  (cytosol)
   Genes: 1154892.3.74_27.peg

14. Phosphoglucomutase, EC 5.4.2.2, 5.4.2.5, 5.4.2.8
   D-Glucose 1-phosphate ⇌ D-Glucose 6-phosphate  (cytosol)
   Genes: WP_000222544.1 or WP_001106852.1 or SAG0301_RS112590

15. Salicin 6 phosphate glucohydrolase, EC 3.2.1.86
   Water + Salicin 6-phosphate → 2-(Hydroxymethyl)phenol + beta-D-glucose 6-phosphate  (cytosol)
   Genes: (WP_000215675.1 or WP_000989485.1 or SAG0301_RS117500 or SAG0301_RS112760) or (SAG0301_RS112760 or WP_000989485.1 or WP_000215675.1 or SAG0301_RS117500)

16. Arbutin 6-phosphate glucohydrolase, EC 3.2.1.86
   Arbutin 6-phosphate + Water → D-Glucose 6-phosphate + Hydroquinone  (cytosol)
   Genes: SAG0301_RS112760 or WP_000215675.1 or WP_000989485.1 or SAG0301_RS117500

17. Arbutin 6-phosphate glucohydrolase, EC 3.2.1.86
   Arbutin 6-phosphate + Water → beta-D-glucose 6-phosphate + Hydroquinone  (cytosol)
   Genes: (SAG0301_RS112760 or WP_000989485.1 or WP_000215675.1 or SAG0301_RS117500) or (WP_000215675.1 or WP_000989485.1 or SAG0301_RS117500 or SAG0301_RS112760)

18. alcohol dehydrogenase (ethanol), EC 1.1.1.1, 1.1.1.71
   Ethanol + Nicotinamide adenine dinucleotide ⇌ Acetaldehyde + proton + Nicotinamide adenine dinucleotide - reduced  (cytosol)
   Genes: (SAG0301_RS119865 or QOR44_RS07990 [WP_001200719.1] or SAG0301_RS119870) or (SAG0301_RS119865 or SAG0301_RS119870 or QOR44_RS07990 [WP_001200719.1])

19. Aldehyde Dehydrogenase (Acetaldehyde, NAD), EC 1.2.1.3, 1.2.1.5
   Acetaldehyde + Water + Nicotinamide adenine dinucleotide → Acetate + 2 proton + Nicotinamide adenine dinucleotide - reduced  (cytosol)
   Genes: WP_000323650.1

20. Acetyl Coenzyme A Synthetase, EC 6.2.1.1
   Acetate + ATP + Coenzyme A → Acetyl-CoA + AMP + Diphosphate  (cytosol)

21. pyruvate dehydrogenase (dihydrolipoamide) reversible, EC 2.3.1.12
   S-Acetyldihydrolipoamide + Coenzyme A ⇌ Acetyl-CoA + dihydrolipoamide  (cytosol)
   Genes: SAG0301_RS117075

22. pyruvate dehydrogenase (dihydrolipoamide dehydrogenase), EC 1.8.1.4
   dihydrolipoamide + Nicotinamide adenine dinucleotide → proton + lipoamide + Nicotinamide adenine dinucleotide - reduced  (cytosol)
   Genes: SAG0301_RS117070 or SAG0301_RS121735

23. aldehyde dehydrogenase D glyceraldehyde NAD
   D-Glyceraldehyde + Water + Nicotinamide adenine dinucleotide → D-glycerate + 2 proton + Nicotinamide adenine dinucleotide - reduced  (cytosol)
   Genes: WP_000323650.1

24. 6-phospho-beta-glucosidase, EC 3.2.1.86
   6-Phospho-beta-D-glucosyl-(1,4)-D-glucose + Water → D-Glucose 6-phosphate + D-glucose  (cytosol)
   Genes: (SAG0301_RS117500 or WP_000989485.1 or WP_000215675.1 or SAG0301_RS112760) or (WP_000215675.1 or WP_000989485.1 or SAG0301_RS117500 or SAG0301_RS112760)

25. aldose 1-epimerase (glucose), reversible, EC 5.1.3.3
   beta D-glucose ⇌ D-glucose  (cytosol)
   Genes: WP_000119700.1 or SAG0301_RS111520 or SAG0301_RS111515

26. Hexokinase (D-Glucose:ATP), EC 2.7.1.1, 2.7.1.2
   ATP + D-glucose → ADP + D-Glucose 6-phosphate + proton  (cytosol)
   Genes: SAG0301_RS111700 or WP_000038546.1

27. Enolase, EC 4.2.1.11
   D-Glycerate 2-phosphate ⇌ Water + Phosphoenolpyruvate  (cytosol)
   Genes: 1154892.3.1731_3.peg

28. Pyruvate Kinase, EC 2.7.1.40
   ADP + proton + Phosphoenolpyruvate → ATP + Pyruvate  (cytosol)
   Genes: 1154892.3.1020_36.peg

29. L-Lactate Dehydrogenase, EC 1.1.1.27
   L-lactate + Nicotinamide adenine dinucleotide ⇌ proton + Nicotinamide adenine dinucleotide - reduced + Pyruvate  (cytosol)
   Genes: (SAG0301_RS116830 or QOR44_RS04470 [WP_000127487.1] or SAG0301_RS119570 or WP_000197055.1) or (SAG0301_RS116830 or QOR44_RS04470 [WP_000127487.1] or SAG0301_RS119570 or WP_000197055.1)

30. Pyruvate,phosphate dikinase., EC 2.7.9.1
   ATP + hydrogenphosphate + Pyruvate → AMP + proton + Phosphoenolpyruvate + Diphosphate  (cytosol)
   Genes: SAG0301_RS114870 or WP_000448264.1

31. fructose-1-phosphate kinase, EC 2.7.1.56
   ATP + D-Fructose 1-phosphate → ADP + D-Fructose 1,6-bisphosphate + proton  (cytosol)
   Genes: (SAG0301_RS119225 or WP_000640758.1) and (SAG0301_RS116095 or WP_000604245.1)

32. glucose-1-phosphate adenylyltransferase, EC 2.7.7.27
   ATP + D-Glucose 1-phosphate + proton → ADP alpha-D-glucoside(2-) + Diphosphate  (cytosol)
   Genes: SAG0301_RS117200 and (WP_000787290.1 or SAG0301_RS117205)

33. ATPD-glucose 6-phosphotransferase, EC 2.7.1.1
   ATP + beta D-glucose → ADP + beta-D-glucose 6-phosphate + proton  (cytosol)
   Genes: WP_000038546.1 or SAG0301_RS111700

34. Phosphofructokinase, EC 2.7.1.11
   ATP + D-Tagatose 6-phosphate → ADP + proton + D-Tagatose 1,6-biphosphate  (cytosol)
   Genes: ((WP_000640758.1 or SAG0301_RS119225) and (SAG0301_RS116095 or WP_000604245.1)) or SAG0301_RS116915 or SAG0301_RS115675